KBase model GCF_000187005.1: Glycine, serine and threonine metabolism
Organism: Thermus scotoductus SA-01
20 reactions and 22 genes.
The model file names no subsystems; reactions are grouped by the subsystem or pathway that their identifiers have in BiGG, VMH, KEGG or MetaCyc, so a group may be only a fragment of its pathway.

1. ATP:L-aspartate 4-phosphotransferase (rxn00337_c0), EC 2.7.2.4
   ATP + L-Aspartate <-> ADP + 4-Phospho-L-aspartate  (cytosol)
   Genes: TSC_RS03460
   KEGG R00480

2. L-Aspartate-4-semialdehyde:NADP+ oxidoreductase (phosphorylating) (rxn01643_c0), EC 1.2.1.11
   NADPH + H+ + 4-Phospho-L-aspartate -> NADP + Phosphate + L-Aspartate4-semialdehyde  (cytosol)
   Genes: TSC_RS03990
   KEGG R02291

3. L-Homoserine:NAD+ oxidoreductase (rxn01301_c0), EC 1.1.1.3
   NAD + L-Homoserine <-> NADH + H+ + L-Aspartate4-semialdehyde  (cytosol)
   Genes: TSC_RS09590
   KEGG R01773

4. L-Homoserine:NADP+ oxidoreductase (rxn01302_c0), EC 1.1.1.3
   NADP + L-Homoserine <-> NADPH + H+ + L-Aspartate4-semialdehyde  (cytosol)
   Genes: TSC_RS09590
   KEGG R01775

5. ATP:(R)-glycerate 3-phosphotransferase (rxn01102_c0), EC 2.7.1.31
   ATP + Glycerate <-> ADP + H+ + 3-Phosphoglycerate  (cytosol)
   Genes: TSC_RS02645
   KEGG R01514

6. 3-Phospho-D-glycerate:NAD+ 2-oxidoreductase (rxn01101_c0), EC 1.1.1.95
   NAD + 3-Phosphoglycerate <-> NADH + H+ + 3-Phosphonooxypyruvate  (cytosol)
   Genes: TSC_RS10815 and TSC_RS05085 and TSC_RS08950
   KEGG R01513

7. glycine:oxygen oxidoreductase (deaminating) (rxn00269_c0), EC 1.4.3.19, 1.4.3.2, 1.4.3.3
   H2O + O2 + Glycine -> NH3 + H2O2 + Glyoxalate  (cytosol)
   Genes: TSC_RS05825
   KEGG R00366

8. ATP:L-homoserine O-phosphotransferase (rxn01300_c0), EC 2.7.1.39
   ATP + L-Homoserine <-> ADP + H+ + O-Phospho-L-homoserine  (cytosol)
   Genes: TSC_RS10220
   KEGG R01771

9. O-phospho-L-homoserine phosphate-lyase (adding water;L-threonine-forming) (rxn01069_c0), EC 4.2.3.1, 4.2.99.2
   H2O + O-Phospho-L-homoserine -> Phosphate + L-Threonine  (cytosol)
   Genes: TSC_RS09595
   KEGG R01466

10. L-Threonine:NAD+ oxidoreductase (rxn01068_c0), EC 1.1.1.103
   NAD + L-Threonine <-> NADH + H+ + L-2-Amino-acetoacetate  (cytosol)
   Genes: TSC_RS03855
   KEGG R01465

11. Acetyl-CoA:glycine C-acetyltransferase (rxn00274_c0), EC 2.3.1.29
   Acetyl-CoA + Glycine <-> CoA + L-2-Amino-acetoacetate  (cytosol)
   Genes: TSC_RS11150
   KEGG R00371

12. L-threonine ammonia-lyase (2-oxobutanoate-forming) (rxn00737_c0), EC 4.3.1.19
   L-Threonine -> NH3 + 2-Oxobutyrate  (cytosol)
   KEGG R00996

13. L-cystathionine cysteine-lyase (deaminating; 2-oxobutanoate-forming) (rxn00742_c0), EC 4.4.1.1
   H2O + Cystathionine -> NH3 + L-Cysteine + 2-Oxobutyrate  (cytosol)
   KEGG R01001

14. L-serine ammonia-lyase (rxn00165_c0), EC 4.2.1.13, 4.3.1.17, 4.3.1.19
   L-Serine -> NH3 + Pyruvate  (cytosol)
   Genes: TSC_RS04385 and TSC_RS06780
   KEGG R00220

15. L-Serine:pyruvate aminotransferase (rxn00422_c0), EC 2.6.1.51
   Pyruvate + L-Serine <-> L-Alanine + Hydroxypyruvate  (cytosol)
   Genes: TSC_RS01625
   KEGG R00585

16. dihydrolipoylprotein:NAD+ oxidoreductase (rxn06493_c0), EC 1.8.1.4
   NAD + Dihydrolipolprotein <-> NADH + H+ + Lipoylprotein  (cytosol)
   Genes: TSC_RS03380 or (TSC_RS03390 and TSC_RS03385 and TSC_RS03380)
   KEGG R03815

17. glycine:lipoylprotein oxidoreductase (decarboxylating and acceptor-aminomethylating) (rxn06377_c0), EC 1.4.4.2
   Glycine + H+ + Lipoylprotein -> CO2 + S-Aminomethyldihydrolipoylprotein  (cytosol)
   Genes: TSC_RS03390 or TSC_RS03385
   KEGG R03425

18. S-aminomethyldihydrolipoylprotein:(6S)-tetrahydrofolate aminomethyltransferase (ammonia-forming) (rxn06600_c0), EC 2.1.2.10
   Tetrahydrofolate + S-Aminomethyldihydrolipoylprotein -> NH3 + 5-10-Methylenetetrahydrofolate + Dihydrolipolprotein  (cytosol)
   Genes: TSC_RS03375 and TSC_RS03380
   KEGG R04125

19. 5,10-Methylenetetrahydrofolate:glycine hydroxymethyltransferase (rxn00692_c0), EC 2.1.2.1
   H2O + Glycine + 5-10-Methylenetetrahydrofolate <-> L-Serine + Tetrahydrofolate  (cytosol)
   Genes: TSC_RS10730
   KEGG R00945

20. L-serine hydro-lyase [adding 1-C-(indol-3-yl)glycerol 3-phosphate; L-tryptophan and glyceraldehyde-3-phosphate-forming] (rxn01964_c0), EC 4.2.1.20
   L-Serine + Indoleglycerol phosphate -> H2O + L-Tryptophan + Glyceraldehyde3-phosphate  (cytosol)
   Genes: TSC_RS08785 and TSC_RS08780
   KEGG R02722